Model Exported from COBRA Toolbox (jzavorskas/GCB_Diatom): Lysine biosynthesis
Organism: an organism or community that the file does not name
14 reactions and 9 genes.

reaction | equation | compartment | EC | gene rule | PMID
acetyl-CoA:2-oxoglutarate C-acetyltransferase (thioester-hydrolysing, carboxymethyl forming) | H2O + Acetyl-CoA + 2-Oxoglutarate → CoA + H+ + Homocitrate | vegetative cytoplasm | 2.3.3.14, 4.1.3.21 | A3776_RS12070 or A3776_RS22300 | -
LL-2,6-Diaminoheptanedioate 2-epimerase | LL-2,6-Diaminopimelate ⇌ meso-2,6-Diaminopimelate | vegetative cytoplasm | 5.1.1.7 | A3776_RS18420 | -
meso-2,6-diaminoheptanedioate carboxy-lyase (L-lysine-forming) | H+ + meso-2,6-Diaminopimelate → CO2 + L-Lysine | vegetative cytoplasm | 4.1.1.20 | A3776_RS03970 | -
UDP-N-acetylmuramoyl-L-alanyl-D-glutamate:(L)-meso-2,6-diaminoheptanedioate gamma-ligase (ADP-forming) | ATP + meso-2,6-Diaminopimelate + UDP-N-acetylmuramoyl-L-alanyl-D-glutamate → ADP + Phosphate + H+ + UDP-N-acetylmuramoyl-L-alanyl-D-gamma-glutamyl-meso-2-6-diaminopimelate | vegetative cytoplasm | 6.3.2.13 | A3776_RS05740 | -
UDP-N-acetylmuramoyl-L-alanyl-D-glutamyl-meso-2,6-diaminoheptanedioate:D-alanyl-D-alanine ligase(ADP-forming) | ATP + Ala-Ala + UDP-N-acetylmuramoyl-L-alanyl-D-gamma-glutamyl-meso-2-6-diaminopimelate → ADP + Phosphate + H+ + UDP-N-acetylmuramoyl-L-alanyl-D-glutamyl-6-carboxy-L-lysyl-D-alanyl- D-alanine | vegetative cytoplasm | 6.3.2.10, 6.3.2.15 | A3776_RS23110 | -
UDP-N-acetylmuramoyl-L-alanyl-D-glutamyl-L-lysine:alanyl-D-alanine | ATP + Ala-Ala + UDP-N-acetylmuramoyl-L-alanyl-gamma-D-glutamyl-L-lysine → ADP + Phosphate + H+ + UDPMurAc(oyl-L-Ala-D-gamma-Glu-L-Lys-D-Ala-D-Ala) | vegetative cytoplasm | 6.3.2.10 | A3776_RS23110 | -
LL-2,6-diaminoheptanedioate:2-oxoglutarate aminotransferase | 2-Oxoglutarate + LL-2,6-Diaminopimelate ⇌ H2O + L-Glutamate + H+ + tetrahydrodipicolinate | vegetative cytoplasm | 2.6.1.83 | A3776_RS12035 or A3776_RS03000 or A3776_RS07560 | -
acetyl-CoA:2-oxoglutarate C-acetyltransferase (thioester-hydrolysing, carboxymethyl forming) | H2O + Acetyl-CoA + 2-Oxoglutarate → H+ + CoA + Homocitrate | heterocyst cytoplasm | 2.3.3.14, 4.1.3.21 | A3776_RS12070 or A3776_RS22300 | -
LL-2,6-Diaminoheptanedioate 2-epimerase | LL-2,6-Diaminopimelate ⇌ meso-2,6-Diaminopimelate | heterocyst cytoplasm | 5.1.1.7 | A3776_RS18420 | -
meso-2,6-diaminoheptanedioate carboxy-lyase (L-lysine-forming) | H+ + meso-2,6-Diaminopimelate → CO2 + L-Lysine | heterocyst cytoplasm | 4.1.1.20 | A3776_RS03970 | -
UDP-N-acetylmuramoyl-L-alanyl-D-glutamate:(L)-meso-2,6-diaminoheptanedioate gamma-ligase (ADP-forming) | ATP + meso-2,6-Diaminopimelate + UDP-N-acetylmuramoyl-L-alanyl-D-glutamate → ADP + Phosphate + H+ + UDP-N-acetylmuramoyl-L-alanyl-D-gamma-glutamyl-meso-2-6-diaminopimelate | heterocyst cytoplasm | 6.3.2.13 | A3776_RS05740 | -
UDP-N-acetylmuramoyl-L-alanyl-D-glutamyl-meso-2,6-diaminoheptanedioate:D-alanyl-D-alanine ligase(ADP-forming) | ATP + Ala-Ala + UDP-N-acetylmuramoyl-L-alanyl-D-gamma-glutamyl-meso-2-6-diaminopimelate → ADP + Phosphate + H+ + UDP-N-acetylmuramoyl-L-alanyl-D-glutamyl-6-carboxy-L-lysyl-D-alanyl- D-alanine | heterocyst cytoplasm | 6.3.2.10, 6.3.2.15 | A3776_RS23110 | -
UDP-N-acetylmuramoyl-L-alanyl-D-glutamyl-L-lysine:alanyl-D-alanine | ATP + Ala-Ala + UDP-N-acetylmuramoyl-L-alanyl-gamma-D-glutamyl-L-lysine → ADP + Phosphate + H+ + UDPMurAc(oyl-L-Ala-D-gamma-Glu-L-Lys-D-Ala-D-Ala) | heterocyst cytoplasm | 6.3.2.10 | A3776_RS23110 | -
LL-2,6-diaminoheptanedioate:2-oxoglutarate aminotransferase | 2-Oxoglutarate + LL-2,6-Diaminopimelate ⇌ H2O + H+ + L-Glutamate + tetrahydrodipicolinate | heterocyst cytoplasm | 2.6.1.83 | A3776_RS12035 or A3776_RS03000 or A3776_RS07560 | -

Genes: A3776_RS12070, A3776_RS22300, A3776_RS03970, A3776_RS18420, A3776_RS05740, A3776_RS23110, A3776_RS12035, A3776_RS03000, A3776_RS07560